One subsystem of SRR9206195.asm1 (Gibbons-Lab/2021_microbiome_course_data), a genome-scale metabolic model of an organism or community that the file does not name: 9 reactions and 10 genes.
The model file names no subsystems; reactions are grouped by the subsystem or pathway that their identifiers have in BiGG, VMH, KEGG or MetaCyc, so a group may be only a fragment of its pathway.

reaction | equation | compartment | EC | gene rule | PMID
Alanine racemase | L-Alanine ⇌ D-Alanine | cytosol | 5.1.1.1 | k141_33_168 or k141_51_40 | -
L-alanine transaminase | 2-Oxoglutarate + L-Alanine ⇌ L-Glutamate + Pyruvate | cytosol | 2.6.1.2 | k141_0_145 | -
Aspartate transaminase | 2-Oxoglutarate + L-Aspartate ⇌ L-Glutamate + Oxaloacetate | cytosol | 2.6.1.1 | k141_0_145 or k141_53_24 or k141_53_40 | -
L-asparaginase | L-Asparagine + H2O → L-Aspartate + Ammonium | periplasm | 3.5.1.1, 3.5.1.38, 3.5.5.4 | k141_50_361 | -
L-asparaginase | L-Asparagine + H2O → L-Aspartate + Ammonium | cytosol | 3.5.1.1, 3.5.1.38, 3.5.5.4 | k141_50_361 or k141_66_456 | -
Asparagine synthase (glutamine-hydrolysing) | L-Aspartate + ATP + L-Glutamine + H2O → AMP + L-Asparagine + L-Glutamate + H+ + Diphosphate | cytosol | 6.3.5.4 | k141_39_35 or k141_66_456 | -
Asparagine synthetase | L-Aspartate + ATP + Ammonium → AMP + L-Asparagine + H+ + Diphosphate | cytosol | 6.3.1.1, 6.3.5.4 | k141_39_35 | -
L-aspartate oxidase | L-Aspartate + H2O + O2 → Hydrogen peroxide + Ammonium + Oxaloacetate | cytosol | 1.4.3.16, 1.4.3.2 | k141_66_358 | -
L-aspartase | L-Aspartate → Fumarate + Ammonium | cytosol | 4.3.1.1 | k141_33_176 | -

Genes: k141_33_168, k141_51_40, k141_0_145, k141_50_361, k141_66_456, k141_39_35, k141_66_358, k141_33_176, k141_53_24, k141_53_40

Subsystem: Alanine and Aspartate Metabolism